One subsystem of Andres (Talon-Jost/SynCom), a genome-scale metabolic model of an organism or community that the file does not name: 57 reactions and 16 genes.

reaction | equation | compartment | EC | gene rule | PMID
6-Carboxyhexanoyl-CoA:L-alanine C-carboxyhexanoyltransferase (decarboxylating) | H+ + L-Alanine + Pimeloyl-CoA => CO2 + CoA + 8-Amino-7-oxononanoate | cytosol | 2.3.1.47 | gnl_DSMZ_unitig_0_quiver_consensus_6436281_6435175 | -
Dodecanoyl-[acyl-carrier protein]:malonyl-CoA C-acyltransferase(decarboxylating, oxoacyl- and enoyl-reducing) | H+ + NADH + (2E)-Dodecenoyl-[acp] => NAD + Dodecanoyl-ACP | cytosol | 2.3.1.86 | gnl_DSMZ_unitig_0_quiver_consensus_2598392_2596794 or gnl_DSMZ_unitig_0_quiver_consensus_2883828_2885018 or gnl_DSMZ_unitig_0_quiver_consensus_3470051_3471631 or gnl_DSMZ_unitig_0_quiver_consensus_4185976_4184468 or gnl_DSMZ_unitig_0_quiver_consensus_4565180_4563594 or gnl_DSMZ_unitig_0_quiver_consensus_5260070_5258406 or gnl_DSMZ_unitig_0_quiver_consensus_5873916_5872237 or gnl_DSMZ_unitig_0_quiver_consensus_835956_836534 | -
dodecanoyl-[acyl-carrier-protein]:malonyl-[acyl-carrier-protein] C-acyltransferase (decarboxylating) | H+ + Dodecanoyl-ACP + Malonyl-acyl-carrierprotein- => CO2 + 3-oxotetradecanoyl-acp + ACP | cytosol | 2.3.1.86 | gnl_DSMZ_unitig_0_quiver_consensus_1908170_1906956 or gnl_DSMZ_unitig_0_quiver_consensus_1968596_1969837 or gnl_DSMZ_unitig_0_quiver_consensus_2598392_2596794 or gnl_DSMZ_unitig_0_quiver_consensus_3470051_3471631 or gnl_DSMZ_unitig_0_quiver_consensus_3985814_3987070 or gnl_DSMZ_unitig_0_quiver_consensus_4185976_4184468 or gnl_DSMZ_unitig_0_quiver_consensus_4565180_4563594 or gnl_DSMZ_unitig_0_quiver_consensus_5260070_5258406 or gnl_DSMZ_unitig_0_quiver_consensus_545906_544686 or gnl_DSMZ_unitig_0_quiver_consensus_5873916_5872237 or gnl_DSMZ_unitig_0_quiver_consensus_835956_836534 | -
(3R)-3-Hydroxytetradecanoyl-[acyl-carrier-protein]:NADP+ oxidoreductase | NADP + HMA <=> H+ + NADPH + 3-oxotetradecanoyl-acp | cytosol | 2.3.1.86 | gnl_DSMZ_unitig_0_quiver_consensus_1967312_1968049 or gnl_DSMZ_unitig_0_quiver_consensus_2598392_2596794 or gnl_DSMZ_unitig_0_quiver_consensus_3470051_3471631 or gnl_DSMZ_unitig_0_quiver_consensus_4185976_4184468 or gnl_DSMZ_unitig_0_quiver_consensus_4565180_4563594 or gnl_DSMZ_unitig_0_quiver_consensus_5260070_5258406 or gnl_DSMZ_unitig_0_quiver_consensus_5873916_5872237 or gnl_DSMZ_unitig_0_quiver_consensus_835956_836534 | -
(3R)-3-Hydroxybutanoyl-[acyl-carrier-protein] hydro-lyase | (R)-3-Hydroxybutanoyl-[acyl-carrier protein] => H2O + But-2-enoyl-[acyl-carrier protein] | cytosol | 4.2.1.59, 4.2.1.58, 4.2.1.60, 4.2.1.61 | gnl_DSMZ_unitig_0_quiver_consensus_1337740_1338132 or gnl_DSMZ_unitig_0_quiver_consensus_1908697_1908185 | -
Butyryl-[acyl-carrier protein]:malonyl-CoA C-acyltransferase(decarboxylating, oxoacyl- and enoyl-reducing) | H+ + NADH + But-2-enoyl-[acyl-carrier protein] => NAD + Butyryl-ACP | cytosol | 2.3.1.86 | gnl_DSMZ_unitig_0_quiver_consensus_2598392_2596794 or gnl_DSMZ_unitig_0_quiver_consensus_2883828_2885018 or gnl_DSMZ_unitig_0_quiver_consensus_3470051_3471631 or gnl_DSMZ_unitig_0_quiver_consensus_4185976_4184468 or gnl_DSMZ_unitig_0_quiver_consensus_4565180_4563594 or gnl_DSMZ_unitig_0_quiver_consensus_5260070_5258406 or gnl_DSMZ_unitig_0_quiver_consensus_5873916_5872237 or gnl_DSMZ_unitig_0_quiver_consensus_835956_836534 | -
butyryl-[acyl-carrier protein]:malonyl-[acyl-carrier-protein] C-acyltransferase (decarboxylating) | H+ + Butyryl-ACP + Malonyl-acyl-carrierprotein- => CO2 + 3-Oxohexanoyl-[acp] + ACP | cytosol | 2.3.1.86 | gnl_DSMZ_unitig_0_quiver_consensus_1908170_1906956 or gnl_DSMZ_unitig_0_quiver_consensus_1968596_1969837 or gnl_DSMZ_unitig_0_quiver_consensus_2598392_2596794 or gnl_DSMZ_unitig_0_quiver_consensus_3470051_3471631 or gnl_DSMZ_unitig_0_quiver_consensus_3985814_3987070 or gnl_DSMZ_unitig_0_quiver_consensus_4185976_4184468 or gnl_DSMZ_unitig_0_quiver_consensus_4565180_4563594 or gnl_DSMZ_unitig_0_quiver_consensus_5260070_5258406 or gnl_DSMZ_unitig_0_quiver_consensus_545906_544686 or gnl_DSMZ_unitig_0_quiver_consensus_5873916_5872237 or gnl_DSMZ_unitig_0_quiver_consensus_835956_836534 | -
(3R)-3-Hydroxyhexanoyl-[acyl-carrier-protein]:NADP+ oxidoreductase | NADP + D-3-Hydroxyhexanoyl-[acp] <=> H+ + NADPH + 3-Oxohexanoyl-[acp] | cytosol | 2.3.1.86 | gnl_DSMZ_unitig_0_quiver_consensus_1967312_1968049 or gnl_DSMZ_unitig_0_quiver_consensus_2598392_2596794 or gnl_DSMZ_unitig_0_quiver_consensus_3470051_3471631 or gnl_DSMZ_unitig_0_quiver_consensus_4185976_4184468 or gnl_DSMZ_unitig_0_quiver_consensus_4565180_4563594 or gnl_DSMZ_unitig_0_quiver_consensus_5260070_5258406 or gnl_DSMZ_unitig_0_quiver_consensus_5873916_5872237 or gnl_DSMZ_unitig_0_quiver_consensus_835956_836534 | -
3-hydroxyacyl-[acyl-carrier-protein] dehydratase (n-C4:0) | (R)-3-Hydroxyacyl-[acyl-carrier protein] <=> H2O + But-2-enoyl-[acyl-carrier protein] | cytosol | 4.2.1.59, 4.2.1.58, 4.2.1.60, 4.2.1.61 | gnl_DSMZ_unitig_0_quiver_consensus_1337740_1338132 or gnl_DSMZ_unitig_0_quiver_consensus_1908697_1908185 | -
(3R)-3-Hydroxybutanoyl-[acyl-carrier-protein] hydro-lyase | D-3-Hydroxyhexanoyl-[acp] <=> H2O + (2E)-Hexenoyl-[acp] | cytosol | 2.3.1.86 | gnl_DSMZ_unitig_0_quiver_consensus_1337740_1338132 or gnl_DSMZ_unitig_0_quiver_consensus_1908697_1908185 or gnl_DSMZ_unitig_0_quiver_consensus_2598392_2596794 or gnl_DSMZ_unitig_0_quiver_consensus_3470051_3471631 or gnl_DSMZ_unitig_0_quiver_consensus_4185976_4184468 or gnl_DSMZ_unitig_0_quiver_consensus_4565180_4563594 or gnl_DSMZ_unitig_0_quiver_consensus_5260070_5258406 or gnl_DSMZ_unitig_0_quiver_consensus_5873916_5872237 or gnl_DSMZ_unitig_0_quiver_consensus_835956_836534 | -
Hexanoyl-[acyl-carrier protein]:malonyl-CoA C-acyltransferase(decarboxylating, oxoacyl- and enoyl-reducing) | H+ + NADH + (2E)-Hexenoyl-[acp] => NAD + Hexanoyl-ACP | cytosol | 2.3.1.86 | gnl_DSMZ_unitig_0_quiver_consensus_2598392_2596794 or gnl_DSMZ_unitig_0_quiver_consensus_2883828_2885018 or gnl_DSMZ_unitig_0_quiver_consensus_3470051_3471631 or gnl_DSMZ_unitig_0_quiver_consensus_4185976_4184468 or gnl_DSMZ_unitig_0_quiver_consensus_4565180_4563594 or gnl_DSMZ_unitig_0_quiver_consensus_5260070_5258406 or gnl_DSMZ_unitig_0_quiver_consensus_5873916_5872237 or gnl_DSMZ_unitig_0_quiver_consensus_835956_836534 | -
hexanoyl-[acyl-carrier protein]:malonyl-[acyl-carrier-protein] C-acyltransferase (decarboxylating) | H+ + Hexanoyl-ACP + Malonyl-acyl-carrierprotein- => CO2 + 3-oxooctanoyl-acp + ACP | cytosol | 2.3.1.86 | gnl_DSMZ_unitig_0_quiver_consensus_1908170_1906956 or gnl_DSMZ_unitig_0_quiver_consensus_1968596_1969837 or gnl_DSMZ_unitig_0_quiver_consensus_2598392_2596794 or gnl_DSMZ_unitig_0_quiver_consensus_3470051_3471631 or gnl_DSMZ_unitig_0_quiver_consensus_3985814_3987070 or gnl_DSMZ_unitig_0_quiver_consensus_4185976_4184468 or gnl_DSMZ_unitig_0_quiver_consensus_4565180_4563594 or gnl_DSMZ_unitig_0_quiver_consensus_5260070_5258406 or gnl_DSMZ_unitig_0_quiver_consensus_545906_544686 or gnl_DSMZ_unitig_0_quiver_consensus_5873916_5872237 or gnl_DSMZ_unitig_0_quiver_consensus_835956_836534 | -
(3R)-3-Hydroxyoctanoyl-[acyl-carrier-protein]:NADP+ oxidoreductase | NADP + (R)-3-Hydroxyoctanoyl-[acyl-carrier protein] <=> H+ + NADPH + 3-oxooctanoyl-acp | cytosol | 2.3.1.86 | gnl_DSMZ_unitig_0_quiver_consensus_1967312_1968049 or gnl_DSMZ_unitig_0_quiver_consensus_2598392_2596794 or gnl_DSMZ_unitig_0_quiver_consensus_3470051_3471631 or gnl_DSMZ_unitig_0_quiver_consensus_4185976_4184468 or gnl_DSMZ_unitig_0_quiver_consensus_4565180_4563594 or gnl_DSMZ_unitig_0_quiver_consensus_5260070_5258406 or gnl_DSMZ_unitig_0_quiver_consensus_5873916_5872237 or gnl_DSMZ_unitig_0_quiver_consensus_835956_836534 | -
(3R)-3-Hydroxypalmitoyl-[acyl-carrier-protein] hydro-lyase | R-3-hydroxypalmitoyl-acyl-carrierprotein- <=> H2O + (2E)-Hexadecenoyl-[acp] | cytosol | 2.3.1.86 | gnl_DSMZ_unitig_0_quiver_consensus_1337740_1338132 or gnl_DSMZ_unitig_0_quiver_consensus_1908697_1908185 or gnl_DSMZ_unitig_0_quiver_consensus_2598392_2596794 or gnl_DSMZ_unitig_0_quiver_consensus_3470051_3471631 or gnl_DSMZ_unitig_0_quiver_consensus_4185976_4184468 or gnl_DSMZ_unitig_0_quiver_consensus_4565180_4563594 or gnl_DSMZ_unitig_0_quiver_consensus_5260070_5258406 or gnl_DSMZ_unitig_0_quiver_consensus_5873916_5872237 or gnl_DSMZ_unitig_0_quiver_consensus_835956_836534 | -
Hexadecanoyl-[acyl-carrier protein]:malonyl-CoA C-acyltransferase(decarboxylating, oxoacyl- and enoyl-reducing) | H+ + NADH + (2E)-Hexadecenoyl-[acp] => NAD + hexadecanoyl-acp | cytosol | 2.3.1.86 | gnl_DSMZ_unitig_0_quiver_consensus_2598392_2596794 or gnl_DSMZ_unitig_0_quiver_consensus_2883828_2885018 or gnl_DSMZ_unitig_0_quiver_consensus_3470051_3471631 or gnl_DSMZ_unitig_0_quiver_consensus_4185976_4184468 or gnl_DSMZ_unitig_0_quiver_consensus_4565180_4563594 or gnl_DSMZ_unitig_0_quiver_consensus_5260070_5258406 or gnl_DSMZ_unitig_0_quiver_consensus_5873916_5872237 or gnl_DSMZ_unitig_0_quiver_consensus_835956_836534 | -
trans hexadecenoyl-[acp] reductase | H+ + NADH + (2E)-Hexadecenoyl-[acp] => NAD + Palmitoyl-ACP | cytosol | 1.3.1.9 | gnl_DSMZ_unitig_0_quiver_consensus_2883828_2885018 | -
3-oxoacyl-[acyl-carrier-protein] synthase (n-C18:0) | H+ + Malonyl-acyl-carrierprotein- + Palmitoyl-ACP => CO2 + ACP + 3-Oxooctadecanoyl-[acyl-carrier protein] | cytosol | 2.3.1.179, 2.3.1.41 | gnl_DSMZ_unitig_0_quiver_consensus_1908170_1906956 or gnl_DSMZ_unitig_0_quiver_consensus_1968596_1969837 or gnl_DSMZ_unitig_0_quiver_consensus_3985814_3987070 or gnl_DSMZ_unitig_0_quiver_consensus_545906_544686 | -
3-oxoacyl-[acyl-carrier-protein] reductase (n-C18:0) | H+ + NADPH + 3-Oxooctadecanoyl-[acyl-carrier protein] <=> NADP + R-3-Hydroxyoctadecanoyl-acyl-carrierprotein- | cytosol | 1.1.1.100 | gnl_DSMZ_unitig_0_quiver_consensus_1967312_1968049 | -
3-hydroxyacyl-[acyl-carrier-protein] dehydratase (n-C18:0) | R-3-Hydroxyoctadecanoyl-acyl-carrierprotein- => H2O + trans-octadec-2-enoyl-[acyl-carrier protein] | cytosol | 4.2.1.59, 4.2.1.58, 4.2.1.60, 4.2.1.61 | gnl_DSMZ_unitig_0_quiver_consensus_1337740_1338132 or gnl_DSMZ_unitig_0_quiver_consensus_1908697_1908185 | -
(3R)-3-Hydroxybutanoyl-[acyl-carrier-protein] hydro-lyase | (R)-3-Hydroxyoctanoyl-[acyl-carrier protein] => H2O + (2E)-Octenoyl-[acp] | cytosol | 2.3.1.86 | gnl_DSMZ_unitig_0_quiver_consensus_1337740_1338132 or gnl_DSMZ_unitig_0_quiver_consensus_1908697_1908185 or gnl_DSMZ_unitig_0_quiver_consensus_2598392_2596794 or gnl_DSMZ_unitig_0_quiver_consensus_3470051_3471631 or gnl_DSMZ_unitig_0_quiver_consensus_4185976_4184468 or gnl_DSMZ_unitig_0_quiver_consensus_4565180_4563594 or gnl_DSMZ_unitig_0_quiver_consensus_5260070_5258406 or gnl_DSMZ_unitig_0_quiver_consensus_5873916_5872237 or gnl_DSMZ_unitig_0_quiver_consensus_835956_836534 | -
Octanoyl-[acyl-carrier protein]:malonyl-CoA C-acyltransferase(decarboxylating, oxoacyl- and enoyl-reducing) | H+ + NADH + (2E)-Octenoyl-[acp] => NAD + Octanoyl-ACP | cytosol | 2.3.1.86 | gnl_DSMZ_unitig_0_quiver_consensus_2598392_2596794 or gnl_DSMZ_unitig_0_quiver_consensus_2883828_2885018 or gnl_DSMZ_unitig_0_quiver_consensus_3470051_3471631 or gnl_DSMZ_unitig_0_quiver_consensus_4185976_4184468 or gnl_DSMZ_unitig_0_quiver_consensus_4565180_4563594 or gnl_DSMZ_unitig_0_quiver_consensus_5260070_5258406 or gnl_DSMZ_unitig_0_quiver_consensus_5873916_5872237 or gnl_DSMZ_unitig_0_quiver_consensus_835956_836534 | -
Octanoyl-[acyl-carrier protein]:malonyl-[acyl-carrier-protein] C-acyltransferase (decarboxylating) | H+ + Octanoyl-ACP + Malonyl-acyl-carrierprotein- => CO2 + 3-oxodecanoyl-acp + ACP | cytosol | 2.3.1.86 | gnl_DSMZ_unitig_0_quiver_consensus_1908170_1906956 or gnl_DSMZ_unitig_0_quiver_consensus_1968596_1969837 or gnl_DSMZ_unitig_0_quiver_consensus_2598392_2596794 or gnl_DSMZ_unitig_0_quiver_consensus_3470051_3471631 or gnl_DSMZ_unitig_0_quiver_consensus_3985814_3987070 or gnl_DSMZ_unitig_0_quiver_consensus_4185976_4184468 or gnl_DSMZ_unitig_0_quiver_consensus_4565180_4563594 or gnl_DSMZ_unitig_0_quiver_consensus_5260070_5258406 or gnl_DSMZ_unitig_0_quiver_consensus_545906_544686 or gnl_DSMZ_unitig_0_quiver_consensus_5873916_5872237 or gnl_DSMZ_unitig_0_quiver_consensus_835956_836534 | -
(3R)-3-Hydroxydecanoyl-[acyl-carrier-protein]:NADP+ oxidoreductase | H+ + NADPH + 3-oxodecanoyl-acp => NADP + (R)-3-Hydroxydecanoyl-[acyl-carrier protein] | cytosol | 2.3.1.86 | gnl_DSMZ_unitig_0_quiver_consensus_1967312_1968049 or gnl_DSMZ_unitig_0_quiver_consensus_2598392_2596794 or gnl_DSMZ_unitig_0_quiver_consensus_3470051_3471631 or gnl_DSMZ_unitig_0_quiver_consensus_4185976_4184468 or gnl_DSMZ_unitig_0_quiver_consensus_4565180_4563594 or gnl_DSMZ_unitig_0_quiver_consensus_5260070_5258406 or gnl_DSMZ_unitig_0_quiver_consensus_5873916_5872237 or gnl_DSMZ_unitig_0_quiver_consensus_835956_836534 | -
(3R)-3-Hydroxybutanoyl-[acyl-carrier-protein] hydro-lyase | (R)-3-Hydroxydecanoyl-[acyl-carrier protein] <=> H2O + (2E)-Decenoyl-[acp] | cytosol | 2.3.1.86 | gnl_DSMZ_unitig_0_quiver_consensus_1337740_1338132 or gnl_DSMZ_unitig_0_quiver_consensus_1908697_1908185 or gnl_DSMZ_unitig_0_quiver_consensus_2598392_2596794 or gnl_DSMZ_unitig_0_quiver_consensus_3470051_3471631 or gnl_DSMZ_unitig_0_quiver_consensus_4185976_4184468 or gnl_DSMZ_unitig_0_quiver_consensus_4565180_4563594 or gnl_DSMZ_unitig_0_quiver_consensus_5260070_5258406 or gnl_DSMZ_unitig_0_quiver_consensus_5873916_5872237 or gnl_DSMZ_unitig_0_quiver_consensus_835956_836534 | -
Decanoyl-[acyl-carrier protein]:malonyl-CoA C-acyltransferase(decarboxylating, oxoacyl- and enoyl-reducing) | H+ + NADH + (2E)-Decenoyl-[acp] => NAD + Decanoyl-ACP | cytosol | 2.3.1.86 | gnl_DSMZ_unitig_0_quiver_consensus_2598392_2596794 or gnl_DSMZ_unitig_0_quiver_consensus_2883828_2885018 or gnl_DSMZ_unitig_0_quiver_consensus_3470051_3471631 or gnl_DSMZ_unitig_0_quiver_consensus_4185976_4184468 or gnl_DSMZ_unitig_0_quiver_consensus_4565180_4563594 or gnl_DSMZ_unitig_0_quiver_consensus_5260070_5258406 or gnl_DSMZ_unitig_0_quiver_consensus_5873916_5872237 or gnl_DSMZ_unitig_0_quiver_consensus_835956_836534 | -
Decanoyl-[acyl-carrier protein]:malonyl-[acyl-carrier-protein] C-acyltransferase (decarboxylating) | H+ + Decanoyl-ACP + Malonyl-acyl-carrierprotein- => CO2 + 3-oxododecanoyl-acp + ACP | cytosol | 2.3.1.86 | gnl_DSMZ_unitig_0_quiver_consensus_1908170_1906956 or gnl_DSMZ_unitig_0_quiver_consensus_1968596_1969837 or gnl_DSMZ_unitig_0_quiver_consensus_2598392_2596794 or gnl_DSMZ_unitig_0_quiver_consensus_3470051_3471631 or gnl_DSMZ_unitig_0_quiver_consensus_3985814_3987070 or gnl_DSMZ_unitig_0_quiver_consensus_4185976_4184468 or gnl_DSMZ_unitig_0_quiver_consensus_4565180_4563594 or gnl_DSMZ_unitig_0_quiver_consensus_5260070_5258406 or gnl_DSMZ_unitig_0_quiver_consensus_545906_544686 or gnl_DSMZ_unitig_0_quiver_consensus_5873916_5872237 or gnl_DSMZ_unitig_0_quiver_consensus_835956_836534 | -
(3R)-3-Hydroxydodecanoyl-[acyl-carrier-protein]:NADP+ oxidoreductase | NADP + D-3-Hydroxydodecanoyl-[acp] <=> H+ + NADPH + 3-oxododecanoyl-acp | cytosol | 2.3.1.86 | gnl_DSMZ_unitig_0_quiver_consensus_1967312_1968049 or gnl_DSMZ_unitig_0_quiver_consensus_2598392_2596794 or gnl_DSMZ_unitig_0_quiver_consensus_3470051_3471631 or gnl_DSMZ_unitig_0_quiver_consensus_4185976_4184468 or gnl_DSMZ_unitig_0_quiver_consensus_4565180_4563594 or gnl_DSMZ_unitig_0_quiver_consensus_5260070_5258406 or gnl_DSMZ_unitig_0_quiver_consensus_5873916_5872237 or gnl_DSMZ_unitig_0_quiver_consensus_835956_836534 | -
(3R)-3-Hydroxypalmitoyl-[acyl-carrier-protein] hydro-lyase | HMA <=> H2O + (2E)-Tetradecenoyl-[acp] | cytosol | 2.3.1.86 | gnl_DSMZ_unitig_0_quiver_consensus_1337740_1338132 or gnl_DSMZ_unitig_0_quiver_consensus_1908697_1908185 or gnl_DSMZ_unitig_0_quiver_consensus_2598392_2596794 or gnl_DSMZ_unitig_0_quiver_consensus_3470051_3471631 or gnl_DSMZ_unitig_0_quiver_consensus_4185976_4184468 or gnl_DSMZ_unitig_0_quiver_consensus_4565180_4563594 or gnl_DSMZ_unitig_0_quiver_consensus_5260070_5258406 or gnl_DSMZ_unitig_0_quiver_consensus_5873916_5872237 or gnl_DSMZ_unitig_0_quiver_consensus_835956_836534 | -
Tetradecanoyl-[acyl-carrier protein]:malonyl-CoA C-acyltransferase(decarboxylating, oxoacyl- and enoyl-reducing) | H+ + NADH + (2E)-Tetradecenoyl-[acp] => NAD + Myristoyl-ACP | cytosol | 2.3.1.86 | gnl_DSMZ_unitig_0_quiver_consensus_2598392_2596794 or gnl_DSMZ_unitig_0_quiver_consensus_2883828_2885018 or gnl_DSMZ_unitig_0_quiver_consensus_3470051_3471631 or gnl_DSMZ_unitig_0_quiver_consensus_4185976_4184468 or gnl_DSMZ_unitig_0_quiver_consensus_4565180_4563594 or gnl_DSMZ_unitig_0_quiver_consensus_5260070_5258406 or gnl_DSMZ_unitig_0_quiver_consensus_5873916_5872237 or gnl_DSMZ_unitig_0_quiver_consensus_835956_836534 | -
Tetradecanoyl-[acyl-carrier protein]:malonyl-[acyl-carrier-protein] C-acyltransferase (decarboxylating) | H+ + Myristoyl-ACP + Malonyl-acyl-carrierprotein- => CO2 + 3-oxohexadecanoyl-acp + ACP | cytosol | 2.3.1.86 | gnl_DSMZ_unitig_0_quiver_consensus_1908170_1906956 or gnl_DSMZ_unitig_0_quiver_consensus_1968596_1969837 or gnl_DSMZ_unitig_0_quiver_consensus_2598392_2596794 or gnl_DSMZ_unitig_0_quiver_consensus_3470051_3471631 or gnl_DSMZ_unitig_0_quiver_consensus_3985814_3987070 or gnl_DSMZ_unitig_0_quiver_consensus_4185976_4184468 or gnl_DSMZ_unitig_0_quiver_consensus_4565180_4563594 or gnl_DSMZ_unitig_0_quiver_consensus_5260070_5258406 or gnl_DSMZ_unitig_0_quiver_consensus_545906_544686 or gnl_DSMZ_unitig_0_quiver_consensus_5873916_5872237 or gnl_DSMZ_unitig_0_quiver_consensus_835956_836534 | -
(3R)-3-Hydroxypalmitoyl-[acyl-carrier-protein]:NADP+ oxidoreductase | NADP + R-3-hydroxypalmitoyl-acyl-carrierprotein- <=> H+ + NADPH + 3-oxohexadecanoyl-acp | cytosol | 2.3.1.86 | gnl_DSMZ_unitig_0_quiver_consensus_1967312_1968049 or gnl_DSMZ_unitig_0_quiver_consensus_2598392_2596794 or gnl_DSMZ_unitig_0_quiver_consensus_3470051_3471631 or gnl_DSMZ_unitig_0_quiver_consensus_4185976_4184468 or gnl_DSMZ_unitig_0_quiver_consensus_4565180_4563594 or gnl_DSMZ_unitig_0_quiver_consensus_5260070_5258406 or gnl_DSMZ_unitig_0_quiver_consensus_5873916_5872237 or gnl_DSMZ_unitig_0_quiver_consensus_835956_836534 | -
(3R)-3-Hydroxybutanoyl-[acyl-carrier protein]:NADP+ oxidoreductase | NADP + (R)-3-Hydroxybutanoyl-[acyl-carrier protein] <=> H+ + NADPH + Acetoacetyl-ACP | cytosol | 2.3.1.86 | gnl_DSMZ_unitig_0_quiver_consensus_1967312_1968049 or gnl_DSMZ_unitig_0_quiver_consensus_2598392_2596794 or gnl_DSMZ_unitig_0_quiver_consensus_3470051_3471631 or gnl_DSMZ_unitig_0_quiver_consensus_4185976_4184468 or gnl_DSMZ_unitig_0_quiver_consensus_4565180_4563594 or gnl_DSMZ_unitig_0_quiver_consensus_5260070_5258406 or gnl_DSMZ_unitig_0_quiver_consensus_5873916_5872237 or gnl_DSMZ_unitig_0_quiver_consensus_835956_836534 | -
Acyl-[acyl-carrier-protein]:malonyl-[acyl-carrier-protein] C-acyltransferase (decarboxylating) | H+ + Malonyl-acyl-carrierprotein- + Acetyl-ACP => CO2 + Acetoacetyl-ACP + ACP | cytosol | 2.3.1.86 | gnl_DSMZ_unitig_0_quiver_consensus_1908170_1906956 or gnl_DSMZ_unitig_0_quiver_consensus_1968596_1969837 or gnl_DSMZ_unitig_0_quiver_consensus_2598392_2596794 or gnl_DSMZ_unitig_0_quiver_consensus_3470051_3471631 or gnl_DSMZ_unitig_0_quiver_consensus_3985814_3987070 or gnl_DSMZ_unitig_0_quiver_consensus_4185976_4184468 or gnl_DSMZ_unitig_0_quiver_consensus_4565180_4563594 or gnl_DSMZ_unitig_0_quiver_consensus_5260070_5258406 or gnl_DSMZ_unitig_0_quiver_consensus_545906_544686 or gnl_DSMZ_unitig_0_quiver_consensus_5873916_5872237 or gnl_DSMZ_unitig_0_quiver_consensus_835956_836534 | -
acyl-[acyl-carrier-protein]:NAD+ oxidoreductase | H+ + NADH + trans-2,3-Dehydroacyl-[acyl-carrier protein] => NAD + Acyl-[acyl-carrier protein] | cytosol | 1.3.1.9 | gnl_DSMZ_unitig_0_quiver_consensus_2883828_2885018 | -
(3R)-3-Hydroxypalmitoyl-[acyl-carrier protein] hydro-lyase | R-3-hydroxypalmitoyl-acyl-carrierprotein- <=> H2O + 2-Hexadecenoyl-[acyl-carrier protein] | cytosol | 4.2.1.59, 4.2.1.58, 4.2.1.60, 4.2.1.61 | gnl_DSMZ_unitig_0_quiver_consensus_1337740_1338132 or gnl_DSMZ_unitig_0_quiver_consensus_1908697_1908185 | -
rxn07579 | H+ + NADH + (2E)-Octadecenoyl-[acp] => NAD + Stearoyl-[acyl-carrier protein] | cytosol | 1.3.1.9 | gnl_DSMZ_unitig_0_quiver_consensus_2883828_2885018 | -
3-oxoacyl-[acyl-carrier-protein] synthase (n-C12:1) | H+ + Malonyl-acyl-carrierprotein- + cis-dec-3-enoyl-[acyl-carrier protein] => CO2 + ACP + 3-oxo-cis-dodec-5-enoyl-[acyl-carrier protein] | cytosol | 2.3.1.179, 2.3.1.41 | gnl_DSMZ_unitig_0_quiver_consensus_1908170_1906956 or gnl_DSMZ_unitig_0_quiver_consensus_1968596_1969837 or gnl_DSMZ_unitig_0_quiver_consensus_3985814_3987070 or gnl_DSMZ_unitig_0_quiver_consensus_545906_544686 | -
3-oxoacyl-[acyl-carrier-protein] reductase (n-C12:1) | H+ + NADPH + 3-oxo-cis-dodec-5-enoyl-[acyl-carrier protein] <=> NADP + (R)-3-hydroxy-cis-dodec-5-enoyl-[acyl-carrier protein] | cytosol | 1.1.1.100 | gnl_DSMZ_unitig_0_quiver_consensus_1967312_1968049 | -
3-hydroxyacyl-[acyl-carrier-protein] dehydratase (n-C12:1) | (R)-3-hydroxy-cis-dodec-5-enoyl-[acyl-carrier protein] => H2O + trans-3-cis-5-dodecenoyl-[acyl-carrier protein] | cytosol | 4.2.1.59, 4.2.1.58, 4.2.1.60, 4.2.1.61 | gnl_DSMZ_unitig_0_quiver_consensus_1337740_1338132 or gnl_DSMZ_unitig_0_quiver_consensus_1908697_1908185 | -
enoyl-[acyl-carrier-protein] reductase (NADH) (n-C12:1) | H+ + NADH + trans-3-cis-5-dodecenoyl-[acyl-carrier protein] <=> NAD + cis-dodec-5-enoyl-[acyl-carrier protein] | cytosol | 1.3.1.9 | gnl_DSMZ_unitig_0_quiver_consensus_2883828_2885018 | -
3-oxoacyl-[acyl-carrier-protein] synthase (n-C14:1) | H+ + Malonyl-acyl-carrierprotein- + cis-dodec-5-enoyl-[acyl-carrier protein] => CO2 + ACP + 3-oxo-cis-myristol-7-eoyl-[acyl-carrier protein] | cytosol | 2.3.1.179, 2.3.1.41 | gnl_DSMZ_unitig_0_quiver_consensus_1908170_1906956 or gnl_DSMZ_unitig_0_quiver_consensus_1968596_1969837 or gnl_DSMZ_unitig_0_quiver_consensus_3985814_3987070 or gnl_DSMZ_unitig_0_quiver_consensus_545906_544686 | -
3-oxoacyl-[acyl-carrier-protein] reductase (n-C14:1) | H+ + NADPH + 3-oxo-cis-myristol-7-eoyl-[acyl-carrier protein] <=> NADP + (R)-3-hydroxy-cis-myristol-7-eoyl-[acyl-carrier protein] | cytosol | 1.1.1.100 | gnl_DSMZ_unitig_0_quiver_consensus_1967312_1968049 | -
3-hydroxyacyl-[acyl-carrier-protein] dehydratase (n-C14:1) | (R)-3-hydroxy-cis-myristol-7-eoyl-[acyl-carrier protein] => H2O + trans-3-cis-7-myristoleoyl-[acyl-carrier protein] | cytosol | 4.2.1.59, 4.2.1.58, 4.2.1.60, 4.2.1.61 | gnl_DSMZ_unitig_0_quiver_consensus_1337740_1338132 or gnl_DSMZ_unitig_0_quiver_consensus_1908697_1908185 | -
enoyl-[acyl-carrier-protein] reductase (NADH) (n-C14:1) | H+ + NADH + trans-3-cis-7-myristoleoyl-[acyl-carrier protein] <=> NAD + Tetradecenoyl-ACP | cytosol | 1.3.1.9 | gnl_DSMZ_unitig_0_quiver_consensus_2883828_2885018 | -
3-oxoacyl-[acyl-carrier-protein] synthase (n-C16:1) | H+ + Malonyl-acyl-carrierprotein- + Tetradecenoyl-ACP => CO2 + ACP + 3-oxo-cis-palm-9-eoyl-[acyl-carrier protein] | cytosol | 2.3.1.179, 2.3.1.41 | gnl_DSMZ_unitig_0_quiver_consensus_1908170_1906956 or gnl_DSMZ_unitig_0_quiver_consensus_1968596_1969837 or gnl_DSMZ_unitig_0_quiver_consensus_3985814_3987070 or gnl_DSMZ_unitig_0_quiver_consensus_545906_544686 | -
3-oxoacyl-[acyl-carrier-protein] reductase (n-C16:1) | H+ + NADPH + 3-oxo-cis-palm-9-eoyl-[acyl-carrier protein] <=> NADP + (R)-3-hydroxy-cis-palm-9-eoyl-[acyl-carrier protein] | cytosol | 1.1.1.100 | gnl_DSMZ_unitig_0_quiver_consensus_1967312_1968049 | -
3-hydroxyacyl-[acyl-carrier-protein] dehydratase (n-C16:1) | (R)-3-hydroxy-cis-palm-9-eoyl-[acyl-carrier protein] => H2O + trans-3-cis-9-palmitoleoyl-[acyl-carrier protein] | cytosol | 4.2.1.59, 4.2.1.58, 4.2.1.60, 4.2.1.61 | gnl_DSMZ_unitig_0_quiver_consensus_1337740_1338132 or gnl_DSMZ_unitig_0_quiver_consensus_1908697_1908185 | -
enoyl-[acyl-carrier-protein] reductase (NADH) (n-C16:1) | H+ + NADH + trans-3-cis-9-palmitoleoyl-[acyl-carrier protein] <=> NAD + Hexadecenoyl-ACP | cytosol | 1.3.1.9 | gnl_DSMZ_unitig_0_quiver_consensus_2883828_2885018 | -
3-oxoacyl-[acyl-carrier-protein] synthase (n-C18:1) | H+ + Malonyl-acyl-carrierprotein- + Hexadecenoyl-ACP => CO2 + ACP + 3-oxo-cis-vacc-11-enoyl-[acyl-carrier protein] | cytosol | 2.3.1.179, 2.3.1.41 | gnl_DSMZ_unitig_0_quiver_consensus_1908170_1906956 or gnl_DSMZ_unitig_0_quiver_consensus_1968596_1969837 or gnl_DSMZ_unitig_0_quiver_consensus_3985814_3987070 or gnl_DSMZ_unitig_0_quiver_consensus_545906_544686 | -
3-oxoacyl-[acyl-carrier-protein] reductase (n-C18:1) | H+ + NADPH + 3-oxo-cis-vacc-11-enoyl-[acyl-carrier protein] <=> NADP + (R)-3-hydroxy-cis-vacc-11-enoyl-[acyl-carrier protein] | cytosol | 1.1.1.100 | gnl_DSMZ_unitig_0_quiver_consensus_1967312_1968049 | -
3-hydroxyacyl-[acyl-carrier-protein] dehydratase (n-C18:1) | (R)-3-hydroxy-cis-vacc-11-enoyl-[acyl-carrier protein] => H2O + trans-3-cis-11-vacceoyl-[acyl-carrier protein] | cytosol | 4.2.1.59, 4.2.1.58, 4.2.1.60, 4.2.1.61 | gnl_DSMZ_unitig_0_quiver_consensus_1337740_1338132 or gnl_DSMZ_unitig_0_quiver_consensus_1908697_1908185 | -
enoyl-[acyl-carrier-protein] reductase (NADH) (n-C18:1) | H+ + NADH + trans-3-cis-11-vacceoyl-[acyl-carrier protein] <=> NAD + Octadecenoyl-ACP | cytosol | 1.3.1.9 | gnl_DSMZ_unitig_0_quiver_consensus_2883828_2885018 | -
b-ketoacyl synthetase (Iso-C14:0) | 12 H+ + 8 NADPH + 4 Malonyl-acyl-carrierprotein- + Iso-C6:0 ACP => 4 H2O + 4 CO2 + 8 NADP + 4 ACP + Iso-C14:0 ACP | cytosol | 2.3.1.179, 2.3.1.41 | gnl_DSMZ_unitig_0_quiver_consensus_1908170_1906956 or gnl_DSMZ_unitig_0_quiver_consensus_1968596_1969837 or gnl_DSMZ_unitig_0_quiver_consensus_3985814_3987070 or gnl_DSMZ_unitig_0_quiver_consensus_545906_544686 | -
b-ketoacyl synthetase (Iso-C15:0) | 12 H+ + 8 NADPH + 4 Malonyl-acyl-carrierprotein- + Iso-C7:0 ACP => 4 H2O + 4 CO2 + 8 NADP + 4 ACP + iso-C15:0 ACP | cytosol | 2.3.1.179, 2.3.1.41 | gnl_DSMZ_unitig_0_quiver_consensus_1908170_1906956 or gnl_DSMZ_unitig_0_quiver_consensus_1968596_1969837 or gnl_DSMZ_unitig_0_quiver_consensus_3985814_3987070 or gnl_DSMZ_unitig_0_quiver_consensus_545906_544686 | -
b-ketoacyl synthetase (C15:0) | 15 H+ + 10 NADPH + 5 Malonyl-acyl-carrierprotein- + Fatty Acid (n-C5:0 ACP) => 5 H2O + 5 CO2 + 10 NADP + 5 ACP + pentadecanoyl-ACP (n-C15:0ACP) | cytosol | 2.3.1.179, 2.3.1.41 | gnl_DSMZ_unitig_0_quiver_consensus_1908170_1906956 or gnl_DSMZ_unitig_0_quiver_consensus_1968596_1969837 or gnl_DSMZ_unitig_0_quiver_consensus_3985814_3987070 or gnl_DSMZ_unitig_0_quiver_consensus_545906_544686 | -
b-ketoacyl synthetase (Iso-C16:0) | 15 H+ + 10 NADPH + 5 Malonyl-acyl-carrierprotein- + Iso-C6:0 ACP => 5 H2O + 5 CO2 + 10 NADP + 5 ACP + Iso-C16:0 ACP | cytosol | 2.3.1.179, 2.3.1.41 | gnl_DSMZ_unitig_0_quiver_consensus_1908170_1906956 or gnl_DSMZ_unitig_0_quiver_consensus_1968596_1969837 or gnl_DSMZ_unitig_0_quiver_consensus_3985814_3987070 or gnl_DSMZ_unitig_0_quiver_consensus_545906_544686 | -
b-ketoacyl synthetase (C17:0) | 18 H+ + 12 NADPH + 6 Malonyl-acyl-carrierprotein- + Fatty Acid (n-C5:0 ACP) => 6 H2O + 6 CO2 + 12 NADP + 6 ACP + heptadecanoyl-ACP (n-C17:0ACP) | cytosol | 2.3.1.179, 2.3.1.41 | gnl_DSMZ_unitig_0_quiver_consensus_1908170_1906956 or gnl_DSMZ_unitig_0_quiver_consensus_1968596_1969837 or gnl_DSMZ_unitig_0_quiver_consensus_3985814_3987070 or gnl_DSMZ_unitig_0_quiver_consensus_545906_544686 | -

Subsystem: 8-amino-7-oxononanoate biosynthesis I